SRR9206203.asm1 (Gibbons-Lab/2021_microbiome_course_data): Oxidative Phosphorylation
Organism: an organism or community that the file does not name
26 reactions and 36 genes.
The model file names no subsystems; reactions are grouped by the subsystem or pathway that their identifiers have in BiGG, VMH, KEGG or MetaCyc, so a group may be only a fragment of its pathway.

reaction | equation | compartment | EC | gene rule | PMID
ATPS4rpp: ATP synthase (four protons for one ATP) (periplasm) | ADP [cytosol] + 4 H+ [periplasm] + Phosphate [cytosol] <=> ATP [cytosol] + H2O [cytosol] + 3 H+ [cytosol] | several | 3.6.3.14 | (k141_170_88 and k141_170_89) or (k141_170_89 and k141_170_96) or (k141_170_89 and k141_170_91 and k141_170_96) | -
CA2abc: Calcium transport via ABC system | ATP [cytosol] + Calcium [extracellular space] + H2O [cytosol] => ADP [cytosol] + Calcium [cytosol] + H+ [cytosol] + Phosphate [cytosol] | several | 3.6.3.8 | k141_148_26 | -
CYO1_KT: Ubiquinol   cytochrome c reductase | 2 Ferricytochrome c C42H52FeN8O6S2 [cytosol] + 2 H+ [cytosol] + Ubiquinol-8 [cytosol] => 2 Ferrocytochrome c C42H53FeN8O6S2 [cytosol] + 2 H+ [periplasm] + Ubiquinone-8 [cytosol] | several | - | - | -
CYTBD: Cytochrome oxidase bd (ubiquinol-8: 2 protons) | 2 H+ [cytosol] + 0.5 O2 [cytosol] + Ubiquinol-8 [cytosol] => H2O [cytosol] + 2 H+ [extracellular space] + Ubiquinone-8 [cytosol] | several | - | k141_16_63 | -
CYTBDpp: Cytochrome oxidase bd (ubiquinol-8: 2 protons) (periplasm) | 2 H+ [cytosol] + 0.5 O2 [cytosol] + Ubiquinol-8 [cytosol] => H2O [cytosol] + 2 H+ [periplasm] + Ubiquinone-8 [cytosol] | several | - | k141_16_63 | -
HYD1pp: Hydrogenase (ubiquinone-8: 2 protons) (periplasm) | Hydrogen [cytosol] + 2 H+ [cytosol] + Ubiquinone-8 [cytosol] => 2 H+ [periplasm] + Ubiquinol-8 [cytosol] | several | - | k141_472_75 | -
L_LACD2: L-Lactate dehydrogenase (ubiquinone) | L-Lactate + Ubiquinone-8 => Pyruvate + Ubiquinol-8 | cytosol | 1.1.2.3 | k141_26_29 | -
POX: Pyruvate oxidase | H2O + Pyruvate + Ubiquinone-8 => Acetate + CO2 + Ubiquinol-8 | cytosol | - | k141_151_42 | -
NADH16pp: NADH dehydrogenase (ubiquinone-8 & 3 protons) (periplasm) | 4 H+ [cytosol] + NADH [cytosol] + Ubiquinone-8 [cytosol] => 3 H+ [periplasm] + NAD+ [cytosol] + Ubiquinol-8 [cytosol] | several | 1.6.5.3 | (k141_462_140 and k141_472_74 and k141_472_75 and k141_472_76 and k141_472_77 and k141_472_79 and k141_472_81) or (k141_462_140 and k141_472_74 and k141_472_75 and k141_472_76 and k141_472_77 and k141_472_79 and k141_472_81 and k141_472_83) or (k141_462_140 and k141_462_142 and k141_472_74 and k141_472_75 and k141_472_76 and k141_472_79 and k141_472_80 and k141_472_81 and k141_472_83) | -
NADH5: NADH dehydrogenase (ubiquinone-8 ) | H+ + NADH + Ubiquinone-8 => NAD+ + Ubiquinol-8 | cytosol | - | k141_373_26 or k141_472_83 or (k141_462_140 and k141_462_142 and k141_472_75 and k141_472_76 and k141_472_77 and k141_472_79 and k141_472_81 and k141_472_82) | -
NADTRHD: NAD transhydrogenase | NAD+ + NADPH => NADH + NADP+ | cytosol | 1.6.1.1, 1.6.1.2, 1.6.1.3 | k141_373_31 or k141_373_43 | -
NTRIR2x: Nitrite Reductase (NADH) | 5 H+ + 3 NADH + Nitrite => 2 H2O + 3 NAD+ + Ammonium | cytosol | 1.7.1.15, 1.7.1.4 | k141_433_7 | -
PPK: Polyphosphate kinase | ATP + Phosphate => ADP + Diphosphate | cytosol | - | k141_157_452 or k141_275_5 or k141_413_183 | -
PPK2: Polyphosphate kinase | ATP + Diphosphate => ADP + Inorganic triphosphate | cytosol | - | k141_157_452 or k141_275_5 or k141_413_183 | -
SUCD4: Succinate dehyrdogenase | FADH2 + Ubiquinone-8 => FAD + Ubiquinol-8 | cytosol | - | k141_151_57 | -
SUCDi: Succinate dehydrogenase (irreversible) | Ubiquinone-8 + Succinate => Fumarate + Ubiquinol-8 | cytosol | - | k141_441_25 or (k141_169_96 and k141_441_25) | -
THD2pp: NAD(P) transhydrogenase (periplasm) | 2 H+ [periplasm] + NADH [cytosol] + NADP+ [cytosol] => 2 H+ [cytosol] + NAD+ [cytosol] + NADPH [cytosol] | several | 1.6.1.1 | k141_373_43 | -
TRDR: Thioredoxin reductase (NADPH) | H+ + NADPH + Oxidized thioredoxin => NADP+ + Reduced thioredoxin | cytosol | 1.6.4.5, 1.8.1.9 | k141_152_32 or k141_42_7 or k141_462_45 or k141_491_124 or k141_511_52 or (k141_152_32 and k141_491_124) or (k141_462_45 and k141_491_124) | -
CYTBD2pp: Cytochrome oxidase bd (menaquinol-8: 2 protons) (periplasm) | 2 H+ [cytosol] + Menaquinol 8 [cytosol] + 0.5 O2 [cytosol] => H2O [cytosol] + 2 H+ [periplasm] + Menaquinone 8 [cytosol] | several | - | k141_16_63 or (k141_16_63 and k141_532_2 and k141_85_23) | -
L_LACD3: L-Lactate dehydrogenase (menaquinone) | L-Lactate + Menaquinone 8 => Menaquinol 8 + Pyruvate | cytosol | 1.1.2.3 | k141_26_29 | -
QMO3: Quinol monooxygenase (menaquinol 8) | Menaquinol 8 + 2 O2 => 2 H+ + Menaquinone 8 + 2 Superoxide anion | cytosol | - | - | -
NADH10: NADH dehydrogenase (menaquinone-8 & 0 protons) | H+ + Menaquinone 8 + NADH => Menaquinol 8 + NAD+ | cytosol | - | k141_373_26 or (k141_462_140 and k141_472_74 and k141_472_75 and k141_472_76 and k141_472_77 and k141_472_79 and k141_472_81) or (k141_462_140 and k141_462_142 and k141_472_75 and k141_472_76 and k141_472_77 and k141_472_79 and k141_472_81 and k141_472_82) | -
NADH17pp: NADH dehydrogenase (menaquinone-8 & 3 protons) (periplasm) | 4 H+ [cytosol] + Menaquinone 8 [cytosol] + NADH [cytosol] => 3 H+ [periplasm] + Menaquinol 8 [cytosol] + NAD+ [cytosol] | several | 1.6.5.3 | (k141_462_140 and k141_472_74 and k141_472_75 and k141_472_76 and k141_472_77 and k141_472_79 and k141_472_81) or (k141_462_140 and k141_472_74 and k141_472_75 and k141_472_76 and k141_472_77 and k141_472_79 and k141_472_81 and k141_472_83) | -
NADH18pp: NADH dehydrogenase (demethylmenaquinone-8 & 3 protons) (periplasm) | 2-Demethylmenaquinone 8 [cytosol] + 4 H+ [cytosol] + NADH [cytosol] => 2-Demethylmenaquinol 8 [cytosol] + 3 H+ [periplasm] + NAD+ [cytosol] | several | 1.6.5.3 | (k141_462_140 and k141_472_74 and k141_472_75 and k141_472_76 and k141_472_77 and k141_472_79 and k141_472_81) or (k141_462_140 and k141_472_74 and k141_472_75 and k141_472_76 and k141_472_77 and k141_472_79 and k141_472_81 and k141_472_83) | -
TETDHpp2: Tetrathionate Dehydrogenase Demethylmenaquinol 8 periplasm | 2-Demethylmenaquinol 8 [cytosol] + Tetrathionate [periplasm] => 2-Demethylmenaquinone 8 [cytosol] + 2 H+ [periplasm] + 2 Thiosulfate [periplasm] | several | - | - | -
NADH9: NADH dehydrogenase (demethylmenaquinone-8 & 0 protons) | 2-Demethylmenaquinone 8 + H+ + NADH => 2-Demethylmenaquinol 8 + NAD+ | cytosol | - | k141_373_26 or (k141_462_140 and k141_472_74 and k141_472_75 and k141_472_76 and k141_472_77 and k141_472_79 and k141_472_81) or (k141_462_140 and k141_462_142 and k141_472_75 and k141_472_76 and k141_472_77 and k141_472_79 and k141_472_81 and k141_472_82) | -

Genes: k141_170_88, k141_170_89, k141_170_96, k141_170_91, k141_148_26, k141_16_63, k141_532_2, k141_85_23, k141_472_75, k141_26_29, k141_373_26, k141_462_140, k141_472_74, k141_472_76, k141_472_77, k141_472_79, k141_472_81, k141_462_142, k141_472_82, k141_472_83, k141_472_80, k141_373_31, k141_373_43, k141_433_7, k141_151_42, k141_157_452, k141_275_5, k141_413_183, k141_151_57, k141_441_25, k141_169_96, k141_152_32, k141_42_7, k141_462_45, k141_491_124, k141_511_52